One subsystem of GCA_009680455.1 (dienerlab/2026_strain_course), a genome-scale metabolic model of an organism or community that the file does not name: 3 reactions.

reaction | equation | compartment | EC | gene rule | PMID
Acetate:CoA ligase (AMP-forming) | ATP + CoA + Acetate → PPi + H+ + AMP + Acetyl-CoA | cytosol | 6.2.1.1 | - | -
ATP:acetate adenylyltransferase | ATP + Acetate → PPi + Acetyl adenylate | cytosol | 6.2.1.1 | - | -
acetyl adenylate:CoA acetyltransferase | CoA + Acetyl adenylate → H+ + AMP + Acetyl-CoA | cytosol | 6.2.1.1 | - | -

Subsystem: cis-genanyl-CoA degradation